One subsystem of AGORA2 Bifidobacterium breve 689b, a genome-scale metabolic model of Bifidobacterium breve 689b, version 2.01: 10 reactions and 8 genes.

1. 4-amino-5-hydroxymethyl-2-methylpyrimidine synthetase
   5-amino-1-(5-phospho-D-ribosyl)imidazole + Water -> 4-Amino-5-hydroxymethyl-2-methylpyrimidine + glycolaldehyde + 0.5 O2 + hydrogenphosphate  (cytosol)
   Genes: B689B_RS06730

2. hydroxymethylpyrimidine kinase (ATP), EC 2.7.1.49
   4-Amino-5-hydroxymethyl-2-methylpyrimidine + ATP -> 4-Amino-2-methyl-5-phosphomethylpyrimidine + ADP + proton  (cytosol)
   Genes: B689B_RS06740

3. phosphomethylpyrimidine kinase, EC 2.7.4.7
   4-Amino-2-methyl-5-phosphomethylpyrimidine + ATP -> 2-Methyl-4-amino-5-hydroxymethylpyrimidine diphosphate + ADP  (cytosol)
   Genes: B689B_RS06740

4. thiamine-phosphate diphosphorylase, EC 2.5.1.3
   2-Methyl-4-amino-5-hydroxymethylpyrimidine diphosphate + 4-Methyl-5-(2-phosphoethyl)-thiazole + proton -> Diphosphate + Thiamin monophosphate  (cytosol)

5. Thiamin Phosphatase, EC 3.1.3.1, 3.1.3.100, 3.1.3.2
   Water + Thiamin monophosphate -> hydrogenphosphate + Thiamin  (cytosol)

6. Thiamin Pyrophosphokinase (Ec 2.7.6.2)
   ATP + Thiamin -> AMP + proton + Thiamine diphosphate  (cytosol)
   Genes: B689B_RS06340

7. thiamine-phosphate kinase, EC 2.7.4.16
   ATP + Thiamin monophosphate -> ADP + Thiamine diphosphate  (cytosol)

8. 4-amino-2-methyl-5-phosphomethylpyrimidine synthetase
   5-amino-1-(5-phospho-D-ribosyl)imidazole + Water + Nicotinamide adenine dinucleotide -> 4-Amino-2-methyl-5-phosphomethylpyrimidine + 2 Formate + 3 proton + Nicotinamide adenine dinucleotide - reduced  (cytosol)

9. hydroxyethylthiazole kinase, EC 2.7.1.50
   4-Methyl-5-(2-hydroxyethyl)-thiazole + ATP -> 4-Methyl-5-(2-phosphoethyl)-thiazole + ADP + proton  (cytosol)
   Genes: B689B_RS06725

10. thiazole phosphate synthesis
   ATP + L-cysteine + 1-deoxy-D-xylulose 5-phosphate + L-tyrosine -> 4-Hydroxy-benzyl alcohol + 4-Methyl-5-(2-phosphoethyl)-thiazole + L-alanine + AMP + Carbon dioxide + Water + proton + Diphosphate  (cytosol)
   Genes: B689B_RS06260 and B689B_RS03580 and B689B_RS03585 and unknown genes and B689B_RS03590

Subsystem: Thiamine metabolism